Exchange and demand reactions in Shewanella frigidimarina NCIMB 400
Subsystem of Shewanella_frigidimarina_NCIMB_400_SEED_model (yw595/SEED), a genome-scale metabolic model of Shewanella frigidimarina NCIMB 400. It holds 84 reactions.

Boundary reactions, extracellular, both ways: (CH3)3N; Urea; Uridine; Deoxyinosine; Na+_Na; met-L-ala-L; L-Isoleucine; L-Tyrosine; HYXN; Thymidine; Deoxycytidine; Choline; Ca2+; Vitamin B12r; H2O; ala-L-glu-L; D-Glucose; Deoxyuridine; gly-asp-L; (CH3)3NO; Gly-Cys; Fumarate; Myristic acid; gly-pro-L; L-Lactate; Sulfate; Succinate; Cytidine; Gly-Phe; Uracil; Vitamin B12; L-Valine; Phosphate; Gly-Tyr; 4-Hydroxy-benzylalcohol; Nitrite; NH3; L-Tryptophan; 5-Methylthio-D-ribose; Fe2+; Mn2+; Gly-Met; Mg_Mg; PPi; ala-L-Thr-L; L-Serine; ocdca; H+; Zn2+; Gly-Leu; Co2+; Gly-Gln; L-Leucine; Deoxyadenosine; L-Proline; Ala-Leu; O2; Cu2+; Palmitate; Cd2+; Molybdate; CO2; Cbl; Hg2+; L-alanylglycine; K+; Ala-His; Spermidine; BET; Cl-; ala-L-asp-L; Adenosine; gly-glu-L; Deoxyguanosine; Formate; gly-asn-L; fe3; Nitrate; Putrescine; Inosine; Pb; Cys-Gly; Ala-Gln.

Boundary reactions, cytosol, both ways: Biomass.